AGORA2 Escherichia coli EC302 04: N-glycan degradation
Organism: Escherichia coli EC302 04
8 reactions and 7 genes.

- CMP-N-acetyl-beta-neuraminate(2-) + alpha-N-acetylneuraminosyl-(2->3)-beta-D-galactosyl-(1->4)-beta-D-glucosylceramide(1-) <-> CMP + GD3 + H+ in the cytosol. CMP-N-acetylneuraminate:alpha-N-acetylneuraminyl-2,3-beta-D-galactoside alpha-2,8-N-acetylneuraminyltransferase, encoded by C381_RS19245.
- alpha-N-Acetylneuraminyl-2,3-beta-D-galactosyl-R + CMP-N-acetyl-beta-neuraminate(2-) <-> alpha-N-Acetylneuraminyl-2,8-alpha-N-acetylneuraminyl-2,3-beta-D- galactosyl-R + CMP + H+ in the cytosol. CMP-N-acetylneuraminate:alpha-N-acetylneuraminyl-2,3-beta-D-galactoside alpha-2,8-N-acetylneuraminyltransferase, encoded by C381_RS19245.
- N-acetylneuraminate + GT1b <-> GQ1 + H2O in the cytosol. Acylneuraminyl hydrolase, encoded by WP_000871482.1.
- N-acetylneuraminate + D-galactosyl-N-acylsphingosine + H+ <-> N-Acetylneuraminyl-Galactosylceramide + H2O in the cytosol. Acylneuraminyl hydrolase, encoded by WP_000871482.1.
- D-galactopyranose 1-phosphate + H2O <-> L-Galactose + phosphate in the cytosol. beta-L-galactose-1-phosphate phosphohydrolase, encoded by WP_001469461.1.
- Dolichyl phosphate D-mannose, human liver homolog + 10 H2O <-> dolichyl phosphate(2-) + 10 H+ + 10 D-Mannose in the cytosol. Dolichyl-beta-D-mannosyl-phosphate dolichylphosphohydrolase, encoded by WP_001469364.1.
- ganglioside GM1 + H2O <-> N-Acetyl-D-galactosaminyl-1,4-beta-N-acetylneuraminyl-2,3-alpha-D- galactosyl-1,4-beta-D-glucosylceramide + D-Galactose in the cytosol. D-Galactosyl-N-acetyl-D-galactosaminyl-(N-acetylneuraminyl)-D- galactosyl-D-glucosylceramide galactohydrolase, encoded by C381_RS18870.
- D-Galactosyl-1,4-beta-D-glucosyl-R + UDP-D-galactose(2-) <-> D-Galactosyl-1,3-beta-D-galactosyl-1,4-beta-D-glucosyl-R + H+ + UDP in the cytosol. UDP-alpha-D-galactose:D-galactosyl-(1->4)-beta-D-glucosyl-R 3-beta-galactosyltransferase, encoded by C381_RS03275 or WP_000139686.1.

Genes: C381_RS19245, WP_000871482.1, WP_001469461.1, WP_001469364.1, C381_RS18870, C381_RS03275, WP_000139686.1